metacyc:L-isoleucine biosynthesis III in Pseudomonas putida KT2440
Subsystem of Pseudomonas putida KT2440 merged with RP_model_1_4 (brsynth/rptools), a genome-scale metabolic model of Pseudomonas putida KT2440. It holds 4 reactions and 5 genes.

1. R38D3B430, EC 4.2.1.9
   (2R,3R)-2,3-dihydroxy-3-methylpentanoate -> H2O + (S)-3-methyl-2-oxopentanoate  (cytoplasm)
   Genes: ILVD_PSEPK

2. R910B980C, EC 2.6.1.42
   2-oxoglutarate + L-isoleucine <-> (S)-3-methyl-2-oxopentanoate + L-glutamate  (cytoplasm)
   Genes: Q88H54_PSEPK

3. R66AD227F, EC 2.2.1.6
   H(+) + 2-oxobutanoate + pyruvate -> (S)-2-hydroxy-2-ethyl-3-oxobutanoate + CO2  (cytoplasm)
   Genes: Q88DY8_PSEPK and Q88DY9_PSEPK

4. RC3A215E7, EC 1.1.1.86
   (2R,3R)-2,3-dihydroxy-3-methylpentanoate + NADP(+) <-> H(+) + (S)-2-hydroxy-2-ethyl-3-oxobutanoate + NADPH  (cytoplasm)
   Genes: ILVC_PSEPK

Genes: ILVD_PSEPK, Q88DY8_PSEPK, Q88DY9_PSEPK, Q88H54_PSEPK, ILVC_PSEPK